Xylan Metabolism in an organism or community that the file does not name
Subsystem of SRR9220656.asm1 (Gibbons-Lab/2021_microbiome_course_data), a genome-scale metabolic model of an organism or community that the file does not name. It holds 4 reactions and 1 gene.
The model file names no subsystems; reactions are grouped by the subsystem or pathway that their identifiers have in BiGG, VMH, KEGG or MetaCyc, so a group may be only a fragment of its pathway.

1. Alpha-glucuronidase, de-branching xylan
   H2O + Xylan (4 backbone units, 1 glcur side chain) ⇌ D-Glucuronate + Xylotetraose  (cytosol)

2. Exo-xylosidase
   3 H2O + Xylotetraose ⇌ 4 D-Xylose  (cytosol)
   Genes: k141_116_118

3. Exo-xylosidase
   2 H2O + Xylotriose ⇌ 3 D-Xylose  (cytosol)
   Genes: k141_116_118

4. Exo-xylosidase
   H2O + Xylobiose ⇌ 2 D-Xylose  (cytosol)
   Genes: k141_116_118